One subsystem of alpha_day_RS_DM (Subasree514/Flux_Simulations), a genome-scale metabolic model of an organism or community that the file does not name: 6 reactions.

reaction | equation | compartment | EC | gene rule | PMID
Steroid (22S)-hydroxylase, Membrane | reducedNADPH--hemoproteinreductase + campesterol + OXYGEN-MOLECULE + H+ => oxidizedNADPH--hemoproteinreductase + (22S)-22-hydroxycampesterol + 2 H2O | endoplasmic reticulum | 1.14.14.178 | - | -
Steroid (22S)-hydroxylase, Membrane | reducedNADPH--hemoproteinreductase + OXYGEN-MOLECULE + H+ + beta-Sitosterol => oxidizedNADPH--hemoproteinreductase + 2 H2O + (22S)-22-hydroxysitosterol | endoplasmic reticulum | 1.14.14.178 | - | -
Cytochrome P450 710A1,Membrane | OXYGEN-MOLECULE + H+ + reducedNADPH-hemoproteinreductase + 24-epi-campesterol => 2 H2O + oxidizedNADPH-hemoproteinreductase + brassicasterol | extracellular | 1.14.19.41 | - | -
Cytochrome P450 710A1,Mmebrane | H+ + NADPH + Isofucosterol => NADP+ + beta-Sitosterol | extracellular | 1.14.19.41 | - | -
Cytochrome P450 710A1,Membrane | OXYGEN-MOLECULE + H+ + NADPH + beta-Sitosterol => 2 H2O + NADP+ + stigmasterol | extracellular | 1.14.19.41 | - | -
Delta(24)-sterol reductase,Microsomal membrane | H+ + 5alpha-Cholesta-7,24-dien-3beta-ol + NADPH => Lathosterol + NADP+ | endoplasmic reticulum | 1.3.1.72 | - | -

Subsystem: Plant sterol metabolism